Pathway: Riboflavin metabolism - Geobacillus sp. Y4.1MC1
KEGG pathway gmc00740
Organism: Geobacillus sp. Y4.1MC1 (Prokaryotes > Bacteria > Bacilli > Geobacillus)
Projected from a reference pathway through KEGG orthologs, so not all of it need apply to this organism.
Only part of this genome's gene assignments is listed here.
Class: Metabolism > Metabolism of cofactors and vitamins

## Riboflavin biosynthesis, plants and bacteria, GTP => riboflavin/FMN/FAD (module M00125, complete in this genome)
Step 1: GTP => 2,5-Diamino-6-(5-phospho-D-ribosylamino)pyrimidin-4(3H)-one. GTP + 4 H2O <=> Formate + 2,5-Diamino-6-(5-phospho-D-ribosylamino)pyrimidin-4(3H)-one + 2 Orthophosphate (R00425, EC 3.5.4.25). Catalysed by 3,4-dihydroxy 2-butanone 4-phosphate synthase / GTP cyclohydrolase II: GY4MC1_1262.
Step 2: 2,5-Diamino-6-(5-phospho-D-ribosylamino)pyrimidin-4(3H)-one => 5-Amino-6-(5'-phosphoribosylamino)uracil. 2,5-Diamino-6-(5-phospho-D-ribosylamino)pyrimidin-4(3H)-one + H2O <=> 5-Amino-6-(5'-phosphoribosylamino)uracil + Ammonia (R03459, EC 3.5.4.26). Catalysed by diaminohydroxyphosphoribosylaminopyrimidine deaminase / 5-amino-6-(5-phosphoribosylamino)uracil reductase: GY4MC1_1260.
Step 3: 5-Amino-6-(5'-phosphoribosylamino)uracil => 5-Amino-6-(5'-phospho-D-ribitylamino)uracil. 5-Amino-6-(5'-phospho-D-ribitylamino)uracil + NADP+ <=> 5-Amino-6-(5'-phosphoribosylamino)uracil + NADPH + H+ (R03458, EC 1.1.1.193). Catalysed by diaminohydroxyphosphoribosylaminopyrimidine deaminase / 5-amino-6-(5-phosphoribosylamino)uracil reductase: GY4MC1_1260.
Step 4: 5-Amino-6-(5'-phospho-D-ribitylamino)uracil => 5-Amino-6-(1-D-ribitylamino)uracil. 5-Amino-6-(5'-phospho-D-ribitylamino)uracil + H2O <=> 5-Amino-6-(1-D-ribitylamino)uracil + Orthophosphate (R07280, EC 3.1.3.104). Catalysed by 5-amino-6-(5-phospho-D-ribitylamino)uracil phosphatase: GY4MC1_3082.
Step 5: New starting compound: D-Ribulose 5-phosphate => L-3,4-Dihydroxybutan-2-one 4-phosphate. D-Ribulose 5-phosphate <=> L-3,4-Dihydroxybutan-2-one 4-phosphate + Formate (R07281, EC 4.1.99.12). Catalysed by 3,4-dihydroxy 2-butanone 4-phosphate synthase / GTP cyclohydrolase II: GY4MC1_1262.
Step 6: 5-Amino-6-(1-D-ribitylamino)uracil + L-3,4-Dihydroxybutan-2-one 4-phosphate => 6,7-Dimethyl-8-(D-ribityl)lumazine. 5-Amino-6-(1-D-ribitylamino)uracil + L-3,4-Dihydroxybutan-2-one 4-phosphate <=> 6,7-Dimethyl-8-(D-ribityl)lumazine + 2 H2O + Orthophosphate (R04457, EC 2.5.1.78). Catalysed by 6,7-dimethyl-8-ribityllumazine synthase: GY4MC1_1263.
Step 7: 6,7-Dimethyl-8-(D-ribityl)lumazine => Riboflavin. 2 6,7-Dimethyl-8-(D-ribityl)lumazine <=> Riboflavin + 5-Amino-6-(1-D-ribitylamino)uracil (R00066, EC 2.5.1.9). Catalysed by riboflavin synthase: GY4MC1_1261.
Step 8: Riboflavin => FMN. ATP + Riboflavin <=> ADP + FMN (R00549, EC 2.7.1.26). Catalysed by riboflavin kinase / FMN adenylyltransferase: GY4MC1_1590, GY4MC1_2640.
Step 9: FMN => FAD. ATP + FMN <=> Diphosphate + FAD (R00161, EC 2.7.7.2). Catalysed by riboflavin kinase / FMN adenylyltransferase: GY4MC1_1590, GY4MC1_2640.

## Further reactions
* FMN => Reduced FMN. Reduced FMN + NADP+ <=> FMN + NADPH + H+ (R05706, EC 1.5.1.38). Catalysed by FMN reductase: GY4MC1_0248, GY4MC1_0886, GY4MC1_2574; FMN reductase (NADPH): GY4MC1_1752.
* FAD => FADH2. FAD + NADPH + H+ <=> FADH2 + NADP+ (R09520, EC 1.5.1.45). Catalysed by FAD reductase [NAD(P)H]: GY4MC1_3653.
* FAD => FADH2. FADH2 + NAD+ <=> FAD + NADH + H+ (R09748, EC 1.5.1.45). Catalysed by FAD reductase [NAD(P)H]: GY4MC1_3653.
* Dimethylallyl diphosphate => Dimethylallyl phosphate. Dimethylallyl diphosphate + H2O <=> Dimethylallyl phosphate + Orthophosphate (R12896, EC 3.6.1.-). Catalysed by ADP-ribose diphosphatase: GY4MC1_1237.
* Prenol => Dimethylallyl phosphate. Prenol + ATP <=> Dimethylallyl phosphate + ADP (R12897, EC 2.7.1.-). Catalysed by hydroxyethylthiazole kinase: GY4MC1_1605.

## Modules complete in this genome
* Riboflavin biosynthesis, plants and bacteria, GTP => riboflavin/FMN/FAD (M00125)
